One subsystem of Path2Models BMID000000142492, a genome-scale metabolic model of Mycobacterium smegmatis (strain ATCC 700084 / mc(2)155): 6 reactions and 8 genes.
The model assigns no subsystems; reactions are grouped by the KEGG pathway of their KEGG reaction, so a group may be only a fragment of its pathway. Arrows are two-way because the pipeline did not curate directions.

- D-xylulose 5-phosphate(2-) <=> L-ribulose 5-phosphate(2-) in the intracellular. L-ribulose-5-phosphate 4-epimerase (EC 5.1.3.4), encoded by MSMEI_1674.
- H2O + UDP-D-glucose(2-) + 2 NAD(+) <=> 3 H(+) + 2 NADH(2-) + UDP-alpha-D-glucuronate(3-) in the intracellular. UDP-glucose:NAD+ 6-oxidoreductase (EC 1.1.1.22), encoded by MSMEI_0663 or MSMEI_5821.
- H2O + 5-dehydro-4-deoxy-D-glucarate(2-) <=> D-glucarate in the intracellular. D-Glucarate hydro-lyase (EC 4.2.1.40), encoded by MSMEI_5958 or MSMEI_5973 or MSMEI_6689.
- H2O + 2-dehydro-3-deoxy-D-glucarate(2-) <=> D-glucarate in the intracellular. D-glucarate hydro-lyase (EC 4.2.1.40), encoded by MSMEI_5958 or MSMEI_5973 or MSMEI_6689.
- H(+) + 5-dehydro-4-deoxy-D-glucarate(2-) <=> CO(2) + H2O + 2,5-dioxopentanoate in the intracellular. 5-Dehydro-4-deoxy-D-glucarate hydro-lyase (decarboxylating) (EC 4.2.1.41), encoded by MSMEI_5974.
- H2O + L-gulono-1,4-lactone <=> H(+) + L-gulonate in the intracellular. L-Gulono-1,4-lactone lactonohydrolase (EC 3.1.1.17, 3.1.1.25), encoded by MSMEI_1237.

Subsystem: Ascorbate and aldarate metabolism